# Cardiolipin Biosynthesis CL(16:1(8Z)/16:1(8Z)/16:1(8Z)/18:2(9Z,12Z)) (SMP0209282)

Organism: Homo sapiens
Category: Metabolite Pathway / Metabolic

## Description
Cardiolipin (CL) is an important component of the inner mitochondrial membrane where it constitutes about 20% of the total lipid composition. It is essential for the optimal function of numerous enzymes that are involved in mitochondrial energy metabolism (Wikipedia). Cardiolipin biosynthesis occurs mainly in the mitochondria, but there also exists an alternative synthesis route for CDP-diacylglycerol that takes place in the endoplasmic reticulum. This second route may supplement this pathway. All membrane-localized enzymes are coloured dark green in the image. First, dihydroxyacetone phosphate (or glycerone phosphate) from glycolysis is used by the cytosolic enzyme glycerol-3-phosphate dehydrogenase [NAD(+)] to synthesize sn-glycerol 3-phosphate. Second, the mitochondrial outer membrane enzyme glycerol-3-phosphate acyltransferase esterifies an acyl-group to the sn-1 position of sn-glycerol 3-phosphate to form 1-acyl-sn-glycerol 3-phosphate (lysophosphatidic acid or LPA). Third, the enzyme 1-acyl-sn-glycerol-3-phosphate acyltransferase converts LPA into phosphatidic acid (PA or 1,2-diacyl-sn-glycerol 3-phosphate) by esterifying an acyl-group to the sn-2 position of the glycerol backbone. PA is then transferred to the inner mitochondrial membrane to continue cardiolipin synthesis. Fourth, magnesium-dependent phosphatidate cytidylyltransferase catalyzes the conversion of PA into CDP-diacylglycerol. Fifth, CDP-diacylglycerol--glycerol-3-phosphate 3-phosphatidyltransferase synthesizes phosphatidylglycerophosphate (PGP). Sixth, phosphatidylglycerophosphatase and protein-tyrosine phosphatase dephosphorylates PGP to form phosphatidylglycerol (PG). Last, cardiolipin synthase catalyzes the synthesis of cardiolipin by transferring a phosphatidyl group from a second CDP-diacylglycerol to PG. It requires a divalent metal cation cofactor.

## References
PMID 16678169, PMID 21173190, PMID 22409430, PMID 18238778, PMID 16460752, PMID 24549054, PMID 7772607, PMID 14702039, PMID 17974005